Cholesterol metabolism in Staphylococcus aureus M1451
Subsystem of AGORA2 Staphylococcus aureus M1451, a genome-scale metabolic model of Staphylococcus aureus M1451, version 2.01. It holds 6 reactions and 5 genes.

1. Dimethylallyltranstransferase (DMATT), EC 2.5.1.1
   Dimethylallyl diphosphate + Isopentenyl diphosphate -> Geranyl diphosphate + Diphosphate  (cytosol)
   Genes: unknown genes and U97_RS11265

2. Geranyltranstransferase (GRTT), EC 2.5.1.10
   Geranyl diphosphate + Isopentenyl diphosphate -> Farnesyl diphosphate + Diphosphate  (cytosol)
   Genes: U97_RS11265 and unknown genes

3. farnesyl-diphosphate:farnesyl-diphosphate farnesyltransferase (4,4-diapophytoene forming) (FRDPFT)
   2 Farnesyl diphosphate -> Dehydrosqualene + 2 Diphosphate  (cytosol)
   Genes: U97_RS16630

4. Farnesyltranstransferase (FRTT), EC 2.5.1.29
   Farnesyl diphosphate + Isopentenyl diphosphate -> 2-trans,6-trans,10-trans-geranylgeranyl diphosphate(3-) + Diphosphate  (cytosol)
   Genes: U97_RS11010 or U97_RS11020

5. Farnesyltranstransferase (Trans, Trans, Cis-Geranylgeranyl Diphosphate-Generating) (FT), EC 2.5.1.-
   Farnesyl diphosphate + Isopentenyl diphosphate -> Diphosphate + trans,trans,cis-Geranylgeranyl diphosphate  (cytosol)
   Genes: U97_RS09985

6. (R)-Mevalonate:NADP+ Oxidoreductase (Coa Acylating) (r0488), EC 1.1.1.34
   Coenzyme A + (R)-mevalonate + 2 Nicotinamide adenine dinucleotide phosphate <-> 2 proton + Hydroxymethylglutaryl-CoA + 2 Nicotinamide adenine dinucleotide phosphate - reduced  (cytosol)

Genes: U97_RS11265, U97_RS16630, U97_RS11010, U97_RS11020, U97_RS09985